Lipoic acid metabolism in Exiguobacterium sibiricum (strain DSM 17290 / JCM 13490 / 255-15)
Subsystem of Path2Models BMID000000140514, a genome-scale metabolic model of Exiguobacterium sibiricum (strain DSM 17290 / JCM 13490 / 255-15). It holds 4 reactions and 3 genes.
The model assigns no subsystems; reactions are grouped by the KEGG pathway of their KEGG reaction, so a group may be only a fragment of its pathway. Arrows are two-way because the pipeline did not curate directions.

1. octanoyl-[acp]:sulfur sulfurtransferase (MNXR60507_i), EC 2.8.1.8
   2 5'-deoxyadenosine + 2 L-methionine zwitterion + Lipoyl-[acp] <=> 2 S-adenosyl-L-methionine + 2 a sulfur acceptor + octanoyl-[acyl-carrier protein]  (intracellular)
   Genes: lipA [Exig_2330]

2. protein N6-(octanoyl)lysine:sulfur sulfurtransferase (MNXR60506_i), EC 2.8.1.8
   2 5'-deoxyadenosine + 2 L-methionine zwitterion + a [lipoyl-carrier protein] N6-lipoyl-L-lysine <=> 2 S-adenosyl-L-methionine + Protein N6-(octanoyl)lysine + 2 a sulfur acceptor  (intracellular)
   Genes: lipA [Exig_2330]

3. R07771 (MNXR60509_i), EC 2.7.7.63
   AMP + a [lipoyl-carrier protein] N6-lipoyl-L-lysine <=> lipoyl-AMP(1-) + apoprotein  (intracellular)
   Genes: lplA [Exig_0718] or EXIG_RS04800 [Exig_0893]

4. ATP:lipoate adenylyltransferase (MNXR8719_i), EC 2.7.7.63
   H(+) + lipoate + ATP <=> diphosphate(3-) + lipoyl-AMP(1-)  (intracellular)
   Genes: lplA [Exig_0718] or EXIG_RS04800 [Exig_0893]

Genes: lipA, lplA, EXIG_RS04800